Organism: Pseudomonas alcaliphila 34
Category: Metabolite Pathway / Metabolic
Propagated by homology from SMP0000906

Description:
The synthesis of amino sugars and nucleotide sugars starts with the phosphorylation of N-Acetylmuramic acid (MurNac) through its transport from the periplasmic space to the cytoplasm. Once in the cytoplasm, MurNac and water undergo a reversible reaction through a N-acetylmuramic acid 6-phosphate etherase, producing a D-lactic acid and N-Acetyl-D-Glucosamine 6-phosphate. This latter compound can also be introduced into the cytoplasm through a phosphorylating PTS permase in the inner membrane that allows for the transport of N-Acetyl-D-glucosamine from the periplasmic space. N-Acetyl-D-Glucosamine 6-phosphate can also be obtained from chitin dependent reactions. Chitin is hydrated through a bifunctional chitinase to produce chitobiose. This in turn gets hydrated by a beta-hexosaminidase to produce N-acetyl-D-glucosamine. The latter undergoes an atp dependent phosphorylation leading to the production of N-Acetyl-D-Glucosamine 6-phosphate. N-Acetyl-D-Glucosamine 6-phosphate is then be deacetylated in order to produce Glucosamine 6-phosphate through a N-acetylglucosamine-6-phosphate deacetylase. This compound can either be isomerized or deaminated into Beta-D-fructofuranose 6-phosphate through a glucosamine-fructose-6-phosphate aminotransferase and a glucosamine-6-phosphate deaminase respectively. Glucosamine 6-phosphate undergoes a reversible reaction to glucosamine 1 phosphate through a phosphoglucosamine mutase. This compound is then acetylated through a bifunctional protein glmU to produce a N-Acetyl glucosamine 1-phosphate. N-Acetyl glucosamine 1-phosphate enters the nucleotide sugar synthesis by reacting with UTP and hydrogen ion through a bifunctional protein glmU releasing pyrophosphate and a Uridine diphosphate-N-acetylglucosamine.This compound can either be isomerized into a UDP-N-acetyl-D-mannosamine or undergo a reaction with phosphoenolpyruvic acid through UDP-N-acetylglucosamine 1-carboxyvinyltransferase releasing a phosphate and a UDP-N-Acetyl-alpha-D-glucosamine-enolpyruvate. UDP-N-acetyl-D-mannosamine undergoes a NAD dependent dehydrogenation through a UDP-N-acetyl-D-mannosamine dehydrogenase, releasing NADH, a hydrogen ion and a UDP-N-Acetyl-alpha-D-mannosaminuronate, This compound is then used in the production of enterobacterial common antigens. UDP-N-Acetyl-alpha-D-glucosamine-enolpyruvate is reduced through a NADPH dependent UDP-N-acetylenolpyruvoylglucosamine reductase, releasing a NADP and a UDP-N-acetyl-alpha-D-muramate. This compound is involved in the D-glutamine and D-glutamate metabolism.

Pathway: Amino Sugar and Nucleotide Sugar Metabolism II (SMP0439932)